Glycerophospholipid metabolism in Pseudomonas aeruginosa PAO1 (part 3 of 8)
Subsystem of genome-scale metabolic model for Pseudomonas aeruginosa PAO1 (medeirosfilho1/Integration-paeruginosa), a genome-scale metabolic model of Pseudomonas aeruginosa PAO1. It holds 550 reactions and 42 genes.

135. Phosphatidate phosphatase (iso-C17:0) (rxn10238), EC 3.1.3.4
   H2O + 1,2-diisoheptadecanoyl-sn-glycerol 3-phosphate => Phosphate + H+ + 1,2-Diisoheptadecanoyl-sn-glycerol  (cytosol)
   Genes: PA4011
   Note: PROTEIN_ASSOCIATION: PA4011
PROTEIN_CLASS: 3.1.3.4
SOURCE: Curation
DGR: -2.317
DGR_ERROR: 0.735634
KEGG: null
METACYC: null
BIGG: null
IMO1056: null
KEGG_PATHWAY: null
METACYC_PATHWAY: null
MODELSEED_PATHWAY: null
REFERENCES: null

136. Diacylglycerol kinase (iso-C170) (rxn10253), EC 2.7.1.107
   ATP + 1,2-Diisoheptadecanoyl-sn-glycerol => ADP + 1,2-diisoheptadecanoyl-sn-glycerol 3-phosphate  (cytosol)
   Genes: dgkA [PA3603]
   Note: PROTEIN_ASSOCIATION: DgkA
PROTEIN_CLASS: 2.7.1.107
SOURCE: Opt208964
DGR: -4.5
DGR_ERROR: 0.23673
KEGG: null
METACYC: null
BIGG: null
IMO1056: null
KEGG_PATHWAY: null
METACYC_PATHWAY: null
MODELSEED_PATHWAY: null
REFERENCES: null

137. 14-Methylhexadecanoyl-CoA:glycerol-3-phosphate O-acyltransferase (rxn10206), EC 2.3.1.15
   Glycerol-3-phosphate + fa12coa => CoA + 1-anteisoheptadecanoyl-sn-glycerol 3-phosphate  (cytosol)
   Genes: plsB [PA3673]
   Note: PROTEIN_ASSOCIATION: PlsB
PROTEIN_CLASS: 2.3.1.15
SOURCE: Opt208964
DGR: -3.614
DGR_ERROR: 1.17862
KEGG: null
METACYC: null
BIGG: null
IMO1056: null
KEGG_PATHWAY: null
METACYC_PATHWAY: null
MODELSEED_PATHWAY: null
REFERENCES: null

138. 14-Methylhexadecanoyl-CoA:14-Methylhexadecanoyl-sn-glycerol-3-phosphate O-acyltransferase (rxn10215), EC 2.3.1.51
   fa12coa + 1-anteisoheptadecanoyl-sn-glycerol 3-phosphate => CoA + 1,2-dianteisoheptadecanoyl-sn-glycerol 3-phosphate  (cytosol)
   Genes: (lptA [PA0005]) or (PA2537) or (PA4351)
   Note: PROTEIN_ASSOCIATION: LptA or PA4351 or PA2537
PROTEIN_CLASS: 2.3.1.51
SOURCE: Opt208964
DGR: -3.614
DGR_ERROR: 1.17862
KEGG: null
METACYC: null
BIGG: null
IMO1056: null
KEGG_PATHWAY: null
METACYC_PATHWAY: null
MODELSEED_PATHWAY: null
REFERENCES: null

139. Phosphatidate phosphatase (anteiso-n17:0) (rxn10239), EC 3.1.3.4
   H2O + 1,2-dianteisoheptadecanoyl-sn-glycerol 3-phosphate => Phosphate + H+ + 1,2-Dianteisoheptadecanoyl-sn-glycerol  (cytosol)
   Genes: PA4011
   Note: PROTEIN_ASSOCIATION: PA4011
PROTEIN_CLASS: 3.1.3.4
SOURCE: Curation
DGR: -2.317
DGR_ERROR: 0.735634
KEGG: null
METACYC: null
BIGG: null
IMO1056: null
KEGG_PATHWAY: null
METACYC_PATHWAY: null
MODELSEED_PATHWAY: null
REFERENCES: null

140. anteisoheptadecanoyl-Diacylglycerol kinase (rxn10254), EC 2.7.1.107
   ATP + 1,2-Dianteisoheptadecanoyl-sn-glycerol => ADP + 1,2-dianteisoheptadecanoyl-sn-glycerol 3-phosphate  (cytosol)
   Genes: dgkA [PA3603]
   Note: PROTEIN_ASSOCIATION: DgkA
PROTEIN_CLASS: 2.7.1.107
SOURCE: Opt208964
DGR: -4.5
DGR_ERROR: 0.23673
KEGG: null
METACYC: null
BIGG: null
IMO1056: null
KEGG_PATHWAY: null
METACYC_PATHWAY: null
MODELSEED_PATHWAY: null
REFERENCES: null

141. 12-Methyltridecanoyl-CoA:glycerol-3-phosphate O-acyltransferase (rxn10207), EC 2.3.1.15
   Glycerol-3-phosphate + 12-Methyltridecanoyl-CoA => CoA + 1-isotetradecanoyl-sn-glycerol 3-phosphate  (cytosol)
   Genes: plsB [PA3673]
   Note: PROTEIN_ASSOCIATION: PlsB
PROTEIN_CLASS: 2.3.1.15
SOURCE: Opt208964
DGR: -3.614
DGR_ERROR: 1.17862
KEGG: null
METACYC: null
BIGG: null
IMO1056: null
KEGG_PATHWAY: null
METACYC_PATHWAY: null
MODELSEED_PATHWAY: null
REFERENCES: null

142. 12-Methyltridecanoyl-CoA:12-Methyltridecanoyl-sn-glycerol-3-phosphate O-acyltransferase (rxn10216), EC 2.3.1.51
   12-Methyltridecanoyl-CoA + 1-isotetradecanoyl-sn-glycerol 3-phosphate => CoA + 1,2-diisotetradecanoyl-sn-glycerol 3-phosphate  (cytosol)
   Genes: (lptA [PA0005]) or (PA2537) or (PA4351)
   Note: PROTEIN_ASSOCIATION: LptA or PA4351 or PA2537
PROTEIN_CLASS: 2.3.1.51
SOURCE: Opt208964
DGR: -3.614
DGR_ERROR: 1.17862
KEGG: null
METACYC: null
BIGG: null
IMO1056: null
KEGG_PATHWAY: null
METACYC_PATHWAY: null
MODELSEED_PATHWAY: null
REFERENCES: null

143. Phosphatidate phosphatase (iso-n14:0) (rxn10240), EC 3.1.3.4
   H2O + 1,2-diisotetradecanoyl-sn-glycerol 3-phosphate => Phosphate + H+ + 1,2-Diisotetradecanoyl-sn-glycerol  (cytosol)
   Genes: PA4011
   Note: PROTEIN_ASSOCIATION: PA4011
PROTEIN_CLASS: 3.1.3.4
SOURCE: Curation
DGR: -2.317
DGR_ERROR: 0.735634
KEGG: null
METACYC: null
BIGG: null
IMO1056: null
KEGG_PATHWAY: null
METACYC_PATHWAY: null
MODELSEED_PATHWAY: null
REFERENCES: null

144. isotetradecanoyl-Diacylglycerol kinase (rxn10255), EC 2.7.1.107
   ATP + 1,2-Diisotetradecanoyl-sn-glycerol => ADP + 1,2-diisotetradecanoyl-sn-glycerol 3-phosphate  (cytosol)
   Genes: dgkA [PA3603]
   Note: PROTEIN_ASSOCIATION: DgkA
PROTEIN_CLASS: 2.7.1.107
SOURCE: Opt208964
DGR: -4.5
DGR_ERROR: 0.23673
KEGG: null
METACYC: null
BIGG: null
IMO1056: null
KEGG_PATHWAY: null
METACYC_PATHWAY: null
MODELSEED_PATHWAY: null
REFERENCES: null

145. 13-Methyltetradecanoyl-CoA:glycerol-3-phosphate O-acyltransferase (rxn10208), EC 2.3.1.15
   Glycerol-3-phosphate + 13-Methyltetradecanoyl-CoA => CoA + 1-isopentadecanoyl-sn-glycerol 3-phosphate  (cytosol)
   Genes: plsB [PA3673]
   Note: PROTEIN_ASSOCIATION: PlsB
PROTEIN_CLASS: 2.3.1.15
SOURCE: Opt208964
DGR: -3.614
DGR_ERROR: 1.17862
KEGG: null
METACYC: null
BIGG: null
IMO1056: null
KEGG_PATHWAY: null
METACYC_PATHWAY: null
MODELSEED_PATHWAY: null
REFERENCES: null

146. 13-Methyltetradecanoyl-CoA:13-Methyltetradecanoyl-sn-glycerol-3-phosphate O-acyltransferase (rxn10217), EC 2.3.1.51
   13-Methyltetradecanoyl-CoA + 1-isopentadecanoyl-sn-glycerol 3-phosphate => CoA + 1,2-diisopentadecanoyl-sn-glycerol 3-phosphate  (cytosol)
   Genes: (lptA [PA0005]) or (PA2537) or (PA4351)
   Note: PROTEIN_ASSOCIATION: LptA or PA4351 or PA2537
PROTEIN_CLASS: 2.3.1.51
SOURCE: Opt208964
DGR: -3.614
DGR_ERROR: 1.17862
KEGG: null
METACYC: null
BIGG: null
IMO1056: null
KEGG_PATHWAY: null
METACYC_PATHWAY: null
MODELSEED_PATHWAY: null
REFERENCES: null

147. Phosphatidate phosphatase (iso-n15:0) (rxn10241), EC 3.1.3.4
   H2O + 1,2-diisopentadecanoyl-sn-glycerol 3-phosphate => Phosphate + H+ + 1,2-Diisopentadecanoyl-sn-glycerol  (cytosol)
   Genes: PA4011
   Note: PROTEIN_ASSOCIATION: PA4011
PROTEIN_CLASS: 3.1.3.4
SOURCE: Curation
DGR: -2.317
DGR_ERROR: 0.735634
KEGG: null
METACYC: null
BIGG: null
IMO1056: null
KEGG_PATHWAY: null
METACYC_PATHWAY: null
MODELSEED_PATHWAY: null
REFERENCES: null

148. isopentadecanoyl-Diacylglycerol kinase (rxn10256), EC 2.7.1.107
   ATP + 1,2-Diisopentadecanoyl-sn-glycerol => ADP + 1,2-diisopentadecanoyl-sn-glycerol 3-phosphate  (cytosol)
   Genes: dgkA [PA3603]
   Note: PROTEIN_ASSOCIATION: DgkA
PROTEIN_CLASS: 2.7.1.107
SOURCE: Opt208964
DGR: -4.5
DGR_ERROR: 0.23673
KEGG: null
METACYC: null
BIGG: null
IMO1056: null
KEGG_PATHWAY: null
METACYC_PATHWAY: null
MODELSEED_PATHWAY: null
REFERENCES: null

149. 12-Methyltetradecanoyl-CoA:glycerol-3-phosphate O-acyltransferase (rxn10209), EC 2.3.1.15
   Glycerol-3-phosphate + 12-Methyltetradecanoyl-CoA => CoA + 1-anteisopentadecanoyl-sn-glycerol 3-phosphate  (cytosol)
   Genes: plsB [PA3673]
   Note: PROTEIN_ASSOCIATION: PlsB
PROTEIN_CLASS: 2.3.1.15
SOURCE: Opt208964
DGR: -3.614
DGR_ERROR: 1.17862
KEGG: null
METACYC: null
BIGG: null
IMO1056: null
KEGG_PATHWAY: null
METACYC_PATHWAY: null
MODELSEED_PATHWAY: null
REFERENCES: null

150. 12-Methyltetradecanoyl-CoA:12-Methyltetradecanoyl-sn-glycerol-3-phosphate O-acyltransferase (rxn10218), EC 2.3.1.51
   12-Methyltetradecanoyl-CoA + 1-anteisopentadecanoyl-sn-glycerol 3-phosphate => CoA + 1,2-dianteisopentadecanoyl-sn-glycerol 3-phosphate  (cytosol)
   Genes: (lptA [PA0005]) or (PA2537) or (PA4351)
   Note: PROTEIN_ASSOCIATION: LptA or PA4351 or PA2537
PROTEIN_CLASS: 2.3.1.51
SOURCE: Opt208964
DGR: -3.614
DGR_ERROR: 1.17862
KEGG: null
METACYC: null
BIGG: null
IMO1056: null
KEGG_PATHWAY: null
METACYC_PATHWAY: null
MODELSEED_PATHWAY: null
REFERENCES: null

151. Phosphatidate phosphatase (anteiso-n15:0) (rxn10242), EC 3.1.3.4
   H2O + 1,2-dianteisopentadecanoyl-sn-glycerol 3-phosphate => Phosphate + H+ + 1,2-Dianteisopentadecanoyl-sn-glycerol  (cytosol)
   Genes: PA4011
   Note: PROTEIN_ASSOCIATION: PA4011
PROTEIN_CLASS: 3.1.3.4
SOURCE: Curation
DGR: -2.317
DGR_ERROR: 0.735634
KEGG: null
METACYC: null
BIGG: null
IMO1056: null
KEGG_PATHWAY: null
METACYC_PATHWAY: null
MODELSEED_PATHWAY: null
REFERENCES: null

152. anteisopentadecanoyl-Diacylglycerol kinase (rxn10257), EC 2.7.1.107
   ATP + 1,2-Dianteisopentadecanoyl-sn-glycerol => ADP + 1,2-dianteisopentadecanoyl-sn-glycerol 3-phosphate  (cytosol)
   Genes: dgkA [PA3603]
   Note: PROTEIN_ASSOCIATION: DgkA
PROTEIN_CLASS: 2.7.1.107
SOURCE: Opt208964
DGR: -4.5
DGR_ERROR: 0.23673
KEGG: null
METACYC: null
BIGG: null
IMO1056: null
KEGG_PATHWAY: null
METACYC_PATHWAY: null
MODELSEED_PATHWAY: null
REFERENCES: null

153. 14-Methylpentadecanoyl-CoA:glycerol-3-phosphate O-acyltransferase (rxn10210), EC 2.3.1.15
   Glycerol-3-phosphate + fa6coa => CoA + 1-isohexadecanoyl-sn-glycerol 3-phosphate  (cytosol)
   Genes: plsB [PA3673]
   Note: PROTEIN_ASSOCIATION: PlsB
PROTEIN_CLASS: 2.3.1.15
SOURCE: Opt208964
DGR: -3.614
DGR_ERROR: 1.17862
KEGG: null
METACYC: null
BIGG: null
IMO1056: null
KEGG_PATHWAY: null
METACYC_PATHWAY: null
MODELSEED_PATHWAY: null
REFERENCES: null

154. 14-Methylpentadecanoyl-CoA:14-Methylpentadecanoyl-sn-glycerol-3-phosphate O-acyltransferase (rxn10219), EC 2.3.1.51
   fa6coa + 1-isohexadecanoyl-sn-glycerol 3-phosphate => CoA + 1,2-diisohexadecanoyl-sn-glycerol 3-phosphate  (cytosol)
   Genes: (lptA [PA0005]) or (PA2537) or (PA4351)
   Note: PROTEIN_ASSOCIATION: LptA or PA4351 or PA2537
PROTEIN_CLASS: 2.3.1.51
SOURCE: Opt208964
DGR: -3.614
DGR_ERROR: 1.17862
KEGG: null
METACYC: null
BIGG: null
IMO1056: null
KEGG_PATHWAY: null
METACYC_PATHWAY: null
MODELSEED_PATHWAY: null
REFERENCES: null

155. Phosphatidate phosphatase (iso-n16:0) (rxn99703)
   H2O + 1,2-diisohexadecanoyl-sn-glycerol 3-phosphate => Phosphate + H+ + 1,2-Diisohexadecanoyl-sn-glycerol  (cytosol)
   Genes: PA4011
   Note: PROTEIN_ASSOCIATION: PA4011
PROTEIN_CLASS: 3.1.3.4
SOURCE: Curation
DGR: null
DGR_ERROR: null
KEGG: null
METACYC: null
BIGG: null
IMO1056: null
KEGG_PATHWAY: null
METACYC_PATHWAY: null
MODELSEED_PATHWAY: null
REFERENCES: null

156. isohexadecanoyl-Diacylglycerol kinase (rxn10258), EC 2.7.1.107
   ATP + 1,2-Diisohexadecanoyl-sn-glycerol => ADP + 1,2-diisohexadecanoyl-sn-glycerol 3-phosphate  (cytosol)
   Genes: dgkA [PA3603]
   Note: PROTEIN_ASSOCIATION: DgkA
PROTEIN_CLASS: 2.7.1.107
SOURCE: Opt208964
DGR: -4.5
DGR_ERROR: 0.23673
KEGG: null
METACYC: null
BIGG: null
IMO1056: null
KEGG_PATHWAY: null
METACYC_PATHWAY: null
MODELSEED_PATHWAY: null
REFERENCES: null

157. Acyl-phosphate:glycerol-3-phosphate acyltransferase (C18:0) (rxn99043)
   Glycerol-3-phosphate + Octadecanoyl-phosphate => Phosphate + H+ + 1-octadecanoyl-sn-glycerol 3-phosphate  (cytosol)
   Genes: PA0581
   Note: PROTEIN_ASSOCIATION: PlsY
PROTEIN_CLASS: 2.3.1.15
SOURCE: Curation
DGR: null
DGR_ERROR: null
KEGG: null
METACYC: null
BIGG: null
IMO1056: null
KEGG_PATHWAY: null
METACYC_PATHWAY: null
MODELSEED_PATHWAY: null
REFERENCES: null

158. Acyl-phosphate:glycerol-3-phosphate acyltransferase (C12:0) (rxn99073)
   Glycerol-3-phosphate + Dodecanoyl-phosphate => Phosphate + H+ + 1-dodecanoyl-sn-glycerol 3-phosphate  (cytosol)
   Genes: PA0581
   Note: PROTEIN_ASSOCIATION: PlsY
PROTEIN_CLASS: 2.3.1.15
SOURCE: Curation
DGR: null
DGR_ERROR: null
KEGG: null
METACYC: null
BIGG: null
IMO1056: null
KEGG_PATHWAY: null
METACYC_PATHWAY: null
MODELSEED_PATHWAY: null
REFERENCES: null

159. Dodecanoyl-CoA:1-Octadecanoyl-sn-glycerol 3-phosphate O-acyltransferase (rxn99450)
   Lauroyl-CoA + 1-dodecanoyl-sn-glycerol 3-phosphate => CoA + 1,2-didodecanoyl-sn-glycerol 3-phosphate  (cytosol)
   Genes: (lptA [PA0005]) or (PA2537) or (PA4351)
   Note: PROTEIN_ASSOCIATION: LptA or PA4351 or PA2537
PROTEIN_CLASS: 2.3.1.51
SOURCE: Curation
DGR: null
DGR_ERROR: null
KEGG: null
METACYC: null
BIGG: null
IMO1056: null
KEGG_PATHWAY: null
METACYC_PATHWAY: null
MODELSEED_PATHWAY: null
REFERENCES: null

160. Phosphatidate phosphatase (n-C12:0) (rxn09062), EC 3.1.3.4
   H2O + 1,2-didodecanoyl-sn-glycerol 3-phosphate => Phosphate + H+ + 1,2-Diacyl-sn-glycerol didodecanoyl  (cytosol)
   Genes: PA4011
   Note: PROTEIN_ASSOCIATION: PA4011
PROTEIN_CLASS: 3.1.3.4
SOURCE: Curation
DGR: -214.82
DGR_ERROR: 0.71
KEGG: null
METACYC: null
BIGG: PAPA120pp
IMO1056: null
KEGG_PATHWAY: null
METACYC_PATHWAY: null
MODELSEED_PATHWAY: null
REFERENCES: null

161. diacylglycerol kinase (n-C12:0) (rxn08294), EC 2.7.1.107
   ATP + 1,2-Diacyl-sn-glycerol didodecanoyl => ADP + 1,2-didodecanoyl-sn-glycerol 3-phosphate  (cytosol)
   Genes: dgkA [PA3603]
   Note: PROTEIN_ASSOCIATION: DgkA
PROTEIN_CLASS: 2.7.1.107
SOURCE: Opt208964
DGR: 208
DGR_ERROR: 0.12
KEGG: null
METACYC: null
BIGG: DAGK120
IMO1056: null
KEGG_PATHWAY: null
METACYC_PATHWAY: null
MODELSEED_PATHWAY: null
REFERENCES: null

162. Acyl-phosphate:glycerol-3-phosphate acyltransferase (C14:0) (rxn99103)
   Glycerol-3-phosphate + Tetradecanoyl-phosphate => Phosphate + H+ + 1-tetradecanoyl-sn-glycerol 3-phosphate  (cytosol)
   Genes: PA0581
   Note: PROTEIN_ASSOCIATION: PlsY
PROTEIN_CLASS: 2.3.1.15
SOURCE: Curation
DGR: null
DGR_ERROR: null
KEGG: null
METACYC: null
BIGG: null
IMO1056: null
KEGG_PATHWAY: null
METACYC_PATHWAY: null
MODELSEED_PATHWAY: null
REFERENCES: null

163. Acyl-phosphate:glycerol-3-phosphate acyltransferase (C16:0) (rxn99133)
   Glycerol-3-phosphate + Hexadecanoyl-phosphate => Phosphate + H+ + 1-hexadecanoyl-sn-glycerol 3-phosphate  (cytosol)
   Genes: PA0581
   Note: PROTEIN_ASSOCIATION: PlsY
PROTEIN_CLASS: 2.3.1.15
SOURCE: Curation
DGR: null
DGR_ERROR: null
KEGG: null
METACYC: null
BIGG: null
IMO1056: null
KEGG_PATHWAY: null
METACYC_PATHWAY: null
MODELSEED_PATHWAY: null
REFERENCES: null

164. Acyl-phosphate:glycerol-3-phosphate acyltransferase (C14:1) (rxn99163)
   Glycerol-3-phosphate + Tetradecanoyl-7-enoyl-phosphate => Phosphate + H+ + 1-tetradec-7-enoyl-sn-glycerol 3-phosphate  (cytosol)
   Genes: PA0581
   Note: PROTEIN_ASSOCIATION: PlsY
PROTEIN_CLASS: 2.3.1.15
SOURCE: Curation
DGR: null
DGR_ERROR: null
KEGG: null
METACYC: null
BIGG: null
IMO1056: null
KEGG_PATHWAY: null
METACYC_PATHWAY: null
MODELSEED_PATHWAY: null
REFERENCES: null

165. Acyl-phosphate:glycerol-3-phosphate acyltransferase (C16:1) (rxn99193)
   Glycerol-3-phosphate + Hexadecanoyl-9-enoyl-phosphate => Phosphate + H+ + 1-hexadec-9-enoyl-sn-glycerol 3-phosphate  (cytosol)
   Genes: PA0581
   Note: PROTEIN_ASSOCIATION: PlsY
PROTEIN_CLASS: 2.3.1.15
SOURCE: Curation
DGR: null
DGR_ERROR: null
KEGG: null
METACYC: null
BIGG: null
IMO1056: null
KEGG_PATHWAY: null
METACYC_PATHWAY: null
MODELSEED_PATHWAY: null
REFERENCES: null

166. Acyl-phosphate:glycerol-3-phosphate acyltransferase (C18:1) (rxn99223)
   Glycerol-3-phosphate + Octadecanoyl-11-enoyl-phosphate => Phosphate + H+ + 1-octadec-11-enoyl-sn-glycerol 3-phosphate  (cytosol)
   Genes: PA0581
   Note: PROTEIN_ASSOCIATION: PlsY
PROTEIN_CLASS: 2.3.1.15
SOURCE: Curation
DGR: null
DGR_ERROR: null
KEGG: null
METACYC: null
BIGG: null
IMO1056: null
KEGG_PATHWAY: null
METACYC_PATHWAY: null
MODELSEED_PATHWAY: null
REFERENCES: null

167. Dodecanoyl-glycerol-3-phosphate O-acyltransferase (rxn99449)
   Glycerol-3-phosphate + Lauroyl-CoA => CoA + 1-dodecanoyl-sn-glycerol 3-phosphate  (cytosol)
   Genes: plsB [PA3673]
   Note: PROTEIN_ASSOCIATION: PlsB
PROTEIN_CLASS: 2.3.1.15
SOURCE: Curation
DGR: null
DGR_ERROR: null
KEGG: null
METACYC: null
BIGG: null
IMO1056: null
KEGG_PATHWAY: null
METACYC_PATHWAY: null
MODELSEED_PATHWAY: null
REFERENCES: null

168. Tetradec-7-enoyl-glycerol-3-phosphate O-acyltransferase (rxn99451)
   Glycerol-3-phosphate + Tetradecanoyl-7-enoyl-CoA => CoA + 1-tetradec-7-enoyl-sn-glycerol 3-phosphate  (cytosol)
   Genes: plsB [PA3673]
   Note: PROTEIN_ASSOCIATION: PlsB
PROTEIN_CLASS: 2.3.1.15
SOURCE: Curation
DGR: null
DGR_ERROR: null
KEGG: null
METACYC: null
BIGG: null
IMO1056: null
KEGG_PATHWAY: null
METACYC_PATHWAY: null
MODELSEED_PATHWAY: null
REFERENCES: null

169. Hexadec-9-enoyl-glycerol-3-phosphate O-acyltransferase (rxn99453)
   Glycerol-3-phosphate + Hexadecenoyl-CoA => CoA + 1-hexadec-9-enoyl-sn-glycerol 3-phosphate  (cytosol)
   Genes: plsB [PA3673]
   Note: PROTEIN_ASSOCIATION: PlsB
PROTEIN_CLASS: 2.3.1.15
SOURCE: Curation
DGR: null
DGR_ERROR: null
KEGG: null
METACYC: null
BIGG: null
IMO1056: null
KEGG_PATHWAY: null
METACYC_PATHWAY: null
MODELSEED_PATHWAY: null
REFERENCES: null

170. Octadec-11-enoyl-glycerol-3-phosphate O-acyltransferase (rxn99455)
   Glycerol-3-phosphate + Octadecenoyl-CoA => CoA + 1-octadec-11-enoyl-sn-glycerol 3-phosphate  (cytosol)
   Genes: plsB [PA3673]
   Note: PROTEIN_ASSOCIATION: PlsB
PROTEIN_CLASS: 2.3.1.15
SOURCE: Curation
DGR: null
DGR_ERROR: null
KEGG: null
METACYC: null
BIGG: null
IMO1056: null
KEGG_PATHWAY: null
METACYC_PATHWAY: null
MODELSEED_PATHWAY: null
REFERENCES: null

171. Acyl-phosphate:glycerol-3-phosphate acyltransferase (iso-C17:0) (rxn99468)
   Glycerol-3-phosphate + 15-Methylhexadecanoyl-phosphate => Phosphate + H+ + 1-isoheptadecanoyl-sn-glycerol 3-phosphate  (cytosol)
   Genes: PA0581
   Note: PROTEIN_ASSOCIATION: PlsY
PROTEIN_CLASS: 2.3.1.15
SOURCE: Curation
DGR: null
DGR_ERROR: null
KEGG: null
METACYC: null
BIGG: null
IMO1056: null
KEGG_PATHWAY: null
METACYC_PATHWAY: null
MODELSEED_PATHWAY: null
REFERENCES: null

172. Glycerol-3-phosphate acyltransferase (iso-C170) (rxn99470)
   Glycerol-3-phosphate + 15-methyl-hexa-decanoyl-ACP => ACP + 1-isoheptadecanoyl-sn-glycerol 3-phosphate  (cytosol)
   Genes: (PA1869 and plsB [PA3673]) or (acpP [PA2966] and plsB [PA3673]) or (PA3334 and plsB [PA3673])
   Note: PROTEIN_ASSOCIATION: (AcpP or PA1869 or PA3334) and PlsB
PROTEIN_CLASS: 2.3.1.15
SOURCE: Curation
DGR: null
DGR_ERROR: null
KEGG: null
METACYC: null
BIGG: null
IMO1056: null
KEGG_PATHWAY: null
METACYC_PATHWAY: null
MODELSEED_PATHWAY: null
REFERENCES: null

173. Glycerol-3-phosphate acyltransferase (iso-n140) (rxn99506)
   Glycerol-3-phosphate + 12-methyl-tridecanoyl-ACP => ACP + 1-isotetradecanoyl-sn-glycerol 3-phosphate  (cytosol)
   Genes: (PA1869 and plsB [PA3673]) or (acpP [PA2966] and plsB [PA3673]) or (PA3334 and plsB [PA3673])
   Note: PROTEIN_ASSOCIATION: (AcpP or PA1869 or PA3334) and PlsB
PROTEIN_CLASS: 2.3.1.15
SOURCE: Curation
DGR: null
DGR_ERROR: null
KEGG: null
METACYC: null
BIGG: null
IMO1056: null
KEGG_PATHWAY: null
METACYC_PATHWAY: null
MODELSEED_PATHWAY: null
REFERENCES: null

174. Acyl-phosphate:glycerol-3-phosphate acyltransferase (iso-n14:0) (rxn99524)
   Glycerol-3-phosphate + 12-Methyltridecanoyl-phosphate => Phosphate + H+ + 1-isotetradecanoyl-sn-glycerol 3-phosphate  (cytosol)
   Genes: PA0581
   Note: PROTEIN_ASSOCIATION: PlsY
PROTEIN_CLASS: 2.3.1.15
SOURCE: Curation
DGR: null
DGR_ERROR: null
KEGG: null
METACYC: null
BIGG: null
IMO1056: null
KEGG_PATHWAY: null
METACYC_PATHWAY: null
MODELSEED_PATHWAY: null
REFERENCES: null

175. Glycerol-3-phosphate acyltransferase (anteiso-n150) (rxn99547)
   Glycerol-3-phosphate + 12-methyl-tetra-decanoyl-ACP => ACP + 1-anteisopentadecanoyl-sn-glycerol 3-phosphate  (cytosol)
   Genes: (PA1869 and plsB [PA3673]) or (acpP [PA2966] and plsB [PA3673]) or (PA3334 and plsB [PA3673])
   Note: PROTEIN_ASSOCIATION: (AcpP or PA1869 or PA3334) and PlsB
PROTEIN_CLASS: 2.3.1.15
SOURCE: Curation
DGR: null
DGR_ERROR: null
KEGG: null
METACYC: null
BIGG: null
IMO1056: null
KEGG_PATHWAY: null
METACYC_PATHWAY: null
MODELSEED_PATHWAY: null
REFERENCES: null

176. Acyl-phosphate:glycerol-3-phosphate acyltransferase (anteiso-n15:0) (rxn99565)
   Glycerol-3-phosphate + 12-Methyltetradecanoyl-phosphate => Phosphate + H+ + 1-anteisopentadecanoyl-sn-glycerol 3-phosphate  (cytosol)
   Genes: PA0581
   Note: PROTEIN_ASSOCIATION: PlsY
PROTEIN_CLASS: 2.3.1.15
SOURCE: Curation
DGR: null
DGR_ERROR: null
KEGG: null
METACYC: null
BIGG: null
IMO1056: null
KEGG_PATHWAY: null
METACYC_PATHWAY: null
MODELSEED_PATHWAY: null
REFERENCES: null

177. Glycerol-3-phosphate acyltransferase (iso-n150) (rxn99588)
   Glycerol-3-phosphate + 13-methyl-tetra-decanoyl-ACP => ACP + 1-isopentadecanoyl-sn-glycerol 3-phosphate  (cytosol)
   Genes: (PA1869 and plsB [PA3673]) or (acpP [PA2966] and plsB [PA3673]) or (PA3334 and plsB [PA3673])
   Note: PROTEIN_ASSOCIATION: (AcpP or PA1869 or PA3334) and PlsB
PROTEIN_CLASS: 2.3.1.15
SOURCE: Curation
DGR: null
DGR_ERROR: null
KEGG: null
METACYC: null
BIGG: null
IMO1056: null
KEGG_PATHWAY: null
METACYC_PATHWAY: null
MODELSEED_PATHWAY: null
REFERENCES: null

178. Acyl-phosphate:glycerol-3-phosphate acyltransferase (iso-n15:0) (rxn99606)
   Glycerol-3-phosphate + 13-Methyltetradecanoyl-phosphate => Phosphate + H+ + 1-isopentadecanoyl-sn-glycerol 3-phosphate  (cytosol)
   Genes: PA0581
   Note: PROTEIN_ASSOCIATION: PlsY
PROTEIN_CLASS: 2.3.1.15
SOURCE: Curation
DGR: null
DGR_ERROR: null
KEGG: null
METACYC: null
BIGG: null
IMO1056: null
KEGG_PATHWAY: null
METACYC_PATHWAY: null
MODELSEED_PATHWAY: null
REFERENCES: null

179. Glycerol-3-phosphate acyltransferase (iso-n160) (rxn99629)
   Glycerol-3-phosphate + 14-methyl-pentadecanoyl-ACP => ACP + 1-isohexadecanoyl-sn-glycerol 3-phosphate  (cytosol)
   Genes: (PA1869 and plsB [PA3673]) or (acpP [PA2966] and plsB [PA3673]) or (PA3334 and plsB [PA3673])
   Note: PROTEIN_ASSOCIATION: (AcpP or PA1869 or PA3334) and PlsB
PROTEIN_CLASS: 2.3.1.15
SOURCE: Curation
DGR: null
DGR_ERROR: null
KEGG: null
METACYC: null
BIGG: null
IMO1056: null
KEGG_PATHWAY: null
METACYC_PATHWAY: null
MODELSEED_PATHWAY: null
REFERENCES: null

180. Acyl-phosphate:glycerol-3-phosphate acyltransferase (iso-n16:0) (rxn99647)
   Glycerol-3-phosphate + 14-Methylpentadecanoyl-phosphate => Phosphate + H+ + 1-isohexadecanoyl-sn-glycerol 3-phosphate  (cytosol)
   Genes: PA0581
   Note: PROTEIN_ASSOCIATION: PlsY
PROTEIN_CLASS: 2.3.1.15
SOURCE: Curation
DGR: null
DGR_ERROR: null
KEGG: null
METACYC: null
BIGG: null
IMO1056: null
KEGG_PATHWAY: null
METACYC_PATHWAY: null
MODELSEED_PATHWAY: null
REFERENCES: null

181. Glycerol-3-phosphate acyltransferase (anteiso-n170) (rxn99670)
   Glycerol-3-phosphate + 14-methyl-hexa-decanoyl-ACP => ACP + 1-anteisoheptadecanoyl-sn-glycerol 3-phosphate  (cytosol)
   Genes: (PA1869 and plsB [PA3673]) or (acpP [PA2966] and plsB [PA3673]) or (PA3334 and plsB [PA3673])
   Note: PROTEIN_ASSOCIATION: (AcpP or PA1869 or PA3334) and PlsB
PROTEIN_CLASS: 2.3.1.15
SOURCE: Curation
DGR: null
DGR_ERROR: null
KEGG: null
METACYC: null
BIGG: null
IMO1056: null
KEGG_PATHWAY: null
METACYC_PATHWAY: null
MODELSEED_PATHWAY: null
REFERENCES: null

182. Acyl-phosphate:glycerol-3-phosphate acyltransferase (anteiso-n17:0) (rxn99688)
   Glycerol-3-phosphate + 14-Methylhexadecanoyl-phosphate => Phosphate + H+ + 1-anteisoheptadecanoyl-sn-glycerol 3-phosphate  (cytosol)
   Genes: PA0581
   Note: PROTEIN_ASSOCIATION: PlsY
PROTEIN_CLASS: 2.3.1.15
SOURCE: Curation
DGR: null
DGR_ERROR: null
KEGG: null
METACYC: null
BIGG: null
IMO1056: null
KEGG_PATHWAY: null
METACYC_PATHWAY: null
MODELSEED_PATHWAY: null
REFERENCES: null

183. Phosphatidylcholine (dodecanoyl) synthase (rxn99079)
   Choline + CDP-1,2-didodecanoylglycerol => CMP + 1,2-Didodecanoyl-sn-glycero-3-phosphocholine  (cytosol)
   Genes: pcs [PA3857]
   Note: PROTEIN_ASSOCIATION: Pcs
PROTEIN_CLASS: 2.7.8.24
SOURCE: Curation
DGR: null
DGR_ERROR: null
KEGG: null
METACYC: null
BIGG: null
IMO1056: null
KEGG_PATHWAY: null
METACYC_PATHWAY: null
MODELSEED_PATHWAY: null
REFERENCES: null

184. Phosphatidylcholine (tetradecanoyl) synthase (rxn99109)
   Choline + CDP-1,2-ditetradecanoylglycerol => CMP + 1,2-Ditetradecanoyl-sn-glycero-3-phosphocholine  (cytosol)
   Genes: pcs [PA3857]
   Note: PROTEIN_ASSOCIATION: Pcs
PROTEIN_CLASS: 2.7.8.24
SOURCE: Curation
DGR: null
DGR_ERROR: null
KEGG: null
METACYC: null
BIGG: null
IMO1056: null
KEGG_PATHWAY: null
METACYC_PATHWAY: null
MODELSEED_PATHWAY: null
REFERENCES: null

185. Phosphatidylcholine (tetradecenoyl) synthase (rxn99169)
   Choline + CDP-1,2-ditetradec-7-enoylglycerol => CMP + 1,2-Ditetradec-7-enoyl-sn-glycero-3-phosphocholine  (cytosol)
   Genes: pcs [PA3857]
   Note: PROTEIN_ASSOCIATION: Pcs
PROTEIN_CLASS: 2.7.8.24
SOURCE: Curation
DGR: null
DGR_ERROR: null
KEGG: null
METACYC: null
BIGG: null
IMO1056: null
KEGG_PATHWAY: null
METACYC_PATHWAY: null
MODELSEED_PATHWAY: null
REFERENCES: null

186. Phosphatidylcholine (15-Methyl-hexadecanoyl) synthase (rxn99484)
   Choline + CDP-1,2-diisoheptadecanoylglycerol => CMP + Phospatidylcholine 15-Methylhexadecanoyl  (cytosol)
   Genes: pcs [PA3857]
   Note: PROTEIN_ASSOCIATION: Pcs
PROTEIN_CLASS: 2.7.8.24
SOURCE: Curation
DGR: null
DGR_ERROR: null
KEGG: null
METACYC: null
BIGG: null
IMO1056: null
KEGG_PATHWAY: null
METACYC_PATHWAY: null
MODELSEED_PATHWAY: null
REFERENCES: null

187. Phosphatidylcholine (12-methyltridecanoyl) synthase (rxn99530)
   Choline + CDP-1,2-diisotetradecanoylglycerol => CMP + Phospatidylcholine 12-Methyltridecanoyl  (cytosol)
   Genes: pcs [PA3857]
   Note: PROTEIN_ASSOCIATION: Pcs
PROTEIN_CLASS: 2.7.8.24
SOURCE: Curation
DGR: null
DGR_ERROR: null
KEGG: null
METACYC: null
BIGG: null
IMO1056: null
KEGG_PATHWAY: null
METACYC_PATHWAY: null
MODELSEED_PATHWAY: null
REFERENCES: null

188. Phosphatidylcholine (12-methyltetradecanoyl) synthase (rxn99571)
   Choline + CDP-1,2-dianteisopentadecanoylglycerol => CMP + Phospatidylcholine 12-Methyltetradecanoyl  (cytosol)
   Genes: pcs [PA3857]
   Note: PROTEIN_ASSOCIATION: Pcs
PROTEIN_CLASS: 2.7.8.24
SOURCE: Curation
DGR: null
DGR_ERROR: null
KEGG: null
METACYC: null
BIGG: null
IMO1056: null
KEGG_PATHWAY: null
METACYC_PATHWAY: null
MODELSEED_PATHWAY: null
REFERENCES: null

189. Phosphatidate phosphatase (n-C14:1) (rxn09064), EC 3.1.3.4
   H2O + 1,2-ditetradec-7-enoyl-sn-glycerol 3-phosphate => Phosphate + H+ + 1,2-Diacyl-sn-glycerol ditetradec-7-enoyl  (cytosol)
   Genes: PA4011
   Note: PROTEIN_ASSOCIATION: PA4011
PROTEIN_CLASS: 3.1.3.4
SOURCE: Curation
DGR: -214.82
DGR_ERROR: 0.71
KEGG: null
METACYC: null
BIGG: PAPA141pp
IMO1056: null
KEGG_PATHWAY: null
METACYC_PATHWAY: null
MODELSEED_PATHWAY: null
REFERENCES: null

190. diacylglycerol kinase (n-C14:1) (rxn08296), EC 2.7.1.107
   ATP + 1,2-Diacyl-sn-glycerol ditetradec-7-enoyl => ADP + 1,2-ditetradec-7-enoyl-sn-glycerol 3-phosphate  (cytosol)
   Genes: dgkA [PA3603]
   Note: PROTEIN_ASSOCIATION: DgkA
PROTEIN_CLASS: 2.7.1.107
SOURCE: Opt208964
DGR: 208
DGR_ERROR: 0.12
KEGG: null
METACYC: null
BIGG: DAGK141
IMO1056: null
KEGG_PATHWAY: null
METACYC_PATHWAY: null
MODELSEED_PATHWAY: null
REFERENCES: null

191. Ethanolamine ammonia-lyase (rxn00539), EC 4.3.1.7
   Aminoethanol => NH3 + Acetaldehyde  (cytosol)
   Genes: eutB [PA4024] and PA4025
   Note: PROTEIN_ASSOCIATION: EutB and PA4025
PROTEIN_CLASS: 4.3.1.7
SOURCE: iMO1056|Opt208964
DGR: -7.86
DGR_ERROR: 0.76
KEGG: R00749
METACYC: ETHAMLY-RXN.c
BIGG: null
IMO1056: ETHAAL
KEGG_PATHWAY: Glycerophospholipid metabolism
METACYC_PATHWAY: AMINE-DEG|Degradation|PWY0-1477
MODELSEED_PATHWAY: Scenario:Ethanolamine utilization/Ethanolamine to AcetylCoA
REFERENCES: null

192. Lysophospholipase L2 (acyltransferase, 2-acyl-glycerophosphocholine, n-C14:0) (rxn99112)
   Phosphatidylglycerol ditetradecanoyl + 2-Acyl-sn-glycero-3-phosphocholine tetradecanoyl => Glycerophosphocholine + acyl phosphatidylglycerol tetradecanoyl  (cytosol)
   Genes: (PA2557 and PA3267) or (PA3267 and PA3860)
   Note: PROTEIN_ASSOCIATION: PA3267 and (PA3860 or PA2557)
PROTEIN_CLASS: 6.2.1.20
SOURCE: Curation
DGR: null
DGR_ERROR: null
KEGG: null
METACYC: null
BIGG: null
IMO1056: null
KEGG_PATHWAY: null
METACYC_PATHWAY: null
MODELSEED_PATHWAY: null
REFERENCES: null

193. Phosphatidate phosphatase (n-C14:0) (rxn09063), EC 3.1.3.4
   H2O + 1,2-ditetradecanoyl-sn-glycerol 3-phosphate => Phosphate + H+ + 1,2-Diacyl-sn-glycerol ditetradecanoyl  (cytosol)
   Genes: PA4011
   Note: PROTEIN_ASSOCIATION: PA4011
PROTEIN_CLASS: 3.1.3.4
SOURCE: Curation
DGR: -214.82
DGR_ERROR: 0.71
KEGG: null
METACYC: null
BIGG: PAPA140pp
IMO1056: null
KEGG_PATHWAY: null
METACYC_PATHWAY: null
MODELSEED_PATHWAY: null
REFERENCES: null

194. diacylglycerol kinase (n-C14:0) (rxn08295), EC 2.7.1.107
   ATP + 1,2-Diacyl-sn-glycerol ditetradecanoyl => ADP + 1,2-ditetradecanoyl-sn-glycerol 3-phosphate  (cytosol)
   Genes: dgkA [PA3603]
   Note: PROTEIN_ASSOCIATION: DgkA
PROTEIN_CLASS: 2.7.1.107
SOURCE: Opt208964
DGR: 208
DGR_ERROR: 0.12
KEGG: null
METACYC: null
BIGG: DAGK140
IMO1056: null
KEGG_PATHWAY: null
METACYC_PATHWAY: null
MODELSEED_PATHWAY: null
REFERENCES: null

195. Lysophospholipase L2 (acyltransferase, 2-acyl-glycerophosphoethanolamine, n-C12:0) (rxn99075)
   2-Acyl-sn-glycero-3-phosphoethanolamine dodecanoyl + Phosphatidylglycerol didodecanoyl => Glycerophosphoethanolamine + acyl phosphatidylglycerol dodecanoyl  (cytosol)
   Genes: (PA2557 and PA3267) or (PA3267 and PA3860)
   Note: PROTEIN_ASSOCIATION: PA3267 and (PA3860 or PA2557)
PROTEIN_CLASS: 6.2.1.20
SOURCE: Curation
DGR: null
DGR_ERROR: null
KEGG: null
METACYC: null
BIGG: null
IMO1056: null
KEGG_PATHWAY: null
METACYC_PATHWAY: null
MODELSEED_PATHWAY: null
REFERENCES: null

196. Lysophospholipase L2 (acyltransferase, 2-acyl-glycerophosphocholine, n-C12:0) (rxn99082)
   Phosphatidylglycerol didodecanoyl + 2-Acyl-sn-glycero-3-phosphocholine dodecanoyl => Glycerophosphocholine + acyl phosphatidylglycerol dodecanoyl  (cytosol)
   Genes: (PA2557 and PA3267) or (PA3267 and PA3860)
   Note: PROTEIN_ASSOCIATION: PA3267 and (PA3860 or PA2557)
PROTEIN_CLASS: 6.2.1.20
SOURCE: Curation
DGR: null
DGR_ERROR: null
KEGG: null
METACYC: null
BIGG: null
IMO1056: null
KEGG_PATHWAY: null
METACYC_PATHWAY: null
MODELSEED_PATHWAY: null
REFERENCES: null

197. Acyl-ACP:phosphate acyltransferase (anteiso-n17:0) (rxn99687)
   Phosphate + H+ + 14-methyl-hexa-decanoyl-ACP => ACP + 14-Methylhexadecanoyl-phosphate  (cytosol)
   Genes: (PA1869 and plsX [PA2969]) or (acpP [PA2966] and plsX [PA2969]) or (plsX [PA2969] and PA3334)
   Note: PROTEIN_ASSOCIATION: PlsX and (AcpP or PA1869 or PA3334)
PROTEIN_CLASS: 2.3.1.15
SOURCE: Curation
DGR: null
DGR_ERROR: null
KEGG: null
METACYC: null
BIGG: null
IMO1056: null
KEGG_PATHWAY: null
METACYC_PATHWAY: null
MODELSEED_PATHWAY: null
REFERENCES: null

198. Acyl-ACP:phosphate acyltransferase (iso-n16:0) (rxn99646)
   Phosphate + H+ + 14-methyl-pentadecanoyl-ACP => ACP + 14-Methylpentadecanoyl-phosphate  (cytosol)
   Genes: (PA1869 and plsX [PA2969]) or (acpP [PA2966] and plsX [PA2969]) or (plsX [PA2969] and PA3334)
   Note: PROTEIN_ASSOCIATION: PlsX and (AcpP or PA1869 or PA3334)
PROTEIN_CLASS: 2.3.1.15
SOURCE: Curation
DGR: null
DGR_ERROR: null
KEGG: null
METACYC: null
BIGG: null
IMO1056: null
KEGG_PATHWAY: null
METACYC_PATHWAY: null
MODELSEED_PATHWAY: null
REFERENCES: null

199. Acyl-ACP:phosphate acyltransferase (iso-n15:0) (rxn99605)
   Phosphate + H+ + 13-methyl-tetra-decanoyl-ACP => ACP + 13-Methyltetradecanoyl-phosphate  (cytosol)
   Genes: (PA1869 and plsX [PA2969]) or (acpP [PA2966] and plsX [PA2969]) or (plsX [PA2969] and PA3334)
   Note: PROTEIN_ASSOCIATION: PlsX and (AcpP or PA1869 or PA3334)
PROTEIN_CLASS: 2.3.1.15
SOURCE: Curation
DGR: null
DGR_ERROR: null
KEGG: null
METACYC: null
BIGG: null
IMO1056: null
KEGG_PATHWAY: null
METACYC_PATHWAY: null
MODELSEED_PATHWAY: null
REFERENCES: null

200. Acyl-ACP:phosphate acyltransferase (anteiso-n15:0) (rxn99564)
   Phosphate + H+ + 12-methyl-tetra-decanoyl-ACP => ACP + 12-Methyltetradecanoyl-phosphate  (cytosol)
   Genes: (PA1869 and plsX [PA2969]) or (acpP [PA2966] and plsX [PA2969]) or (plsX [PA2969] and PA3334)
   Note: PROTEIN_ASSOCIATION: PlsX and (AcpP or PA1869 or PA3334)
PROTEIN_CLASS: 2.3.1.15
SOURCE: Curation
DGR: null
DGR_ERROR: null
KEGG: null
METACYC: null
BIGG: null
IMO1056: null
KEGG_PATHWAY: null
METACYC_PATHWAY: null
MODELSEED_PATHWAY: null
REFERENCES: null

201. Acyl-ACP:phosphate acyltransferase (iso-n14:0) (rxn99523)
   Phosphate + H+ + 12-methyl-tridecanoyl-ACP => ACP + 12-Methyltridecanoyl-phosphate  (cytosol)
   Genes: (PA1869 and plsX [PA2969]) or (acpP [PA2966] and plsX [PA2969]) or (plsX [PA2969] and PA3334)
   Note: PROTEIN_ASSOCIATION: PlsX and (AcpP or PA1869 or PA3334)
PROTEIN_CLASS: 2.3.1.15
SOURCE: Curation
DGR: null
DGR_ERROR: null
KEGG: null
METACYC: null
BIGG: null
IMO1056: null
KEGG_PATHWAY: null
METACYC_PATHWAY: null
MODELSEED_PATHWAY: null
REFERENCES: null

202. Acyl-ACP:phosphate acyltransferase (iso-C17:0) (rxn99467)
   Phosphate + H+ + 15-methyl-hexa-decanoyl-ACP => ACP + 15-Methylhexadecanoyl-phosphate  (cytosol)
   Genes: (PA1869 and plsX [PA2969]) or (acpP [PA2966] and plsX [PA2969]) or (plsX [PA2969] and PA3334)
   Note: PROTEIN_ASSOCIATION: PlsX and (AcpP or PA1869 or PA3334)
PROTEIN_CLASS: 2.3.1.15
SOURCE: Curation
DGR: null
DGR_ERROR: null
KEGG: null
METACYC: null
BIGG: null
IMO1056: null
KEGG_PATHWAY: null
METACYC_PATHWAY: null
MODELSEED_PATHWAY: null
REFERENCES: null

203. Acyl-ACP:phosphate acyltransferase (C12:0) (rxn99072)
   Phosphate + H+ + Dodecanoyl-ACP => ACP + Dodecanoyl-phosphate  (cytosol)
   Genes: (PA1869 and plsX [PA2969]) or (acpP [PA2966] and plsX [PA2969]) or (plsX [PA2969] and PA3334)
   Note: PROTEIN_ASSOCIATION: PlsX and (AcpP or PA1869 or PA3334)
PROTEIN_CLASS: 2.3.1.15
SOURCE: Curation
DGR: null
DGR_ERROR: null
KEGG: null
METACYC: null
BIGG: null
IMO1056: null
KEGG_PATHWAY: null
METACYC_PATHWAY: null
MODELSEED_PATHWAY: null
REFERENCES: null

204. Acyl-ACP:phosphate acyltransferase (C18:0) (rxn99042)
   Phosphate + H+ + Octadecanoyl-ACP => ACP + Octadecanoyl-phosphate  (cytosol)
   Genes: (PA1869 and plsX [PA2969]) or (acpP [PA2966] and plsX [PA2969]) or (plsX [PA2969] and PA3334)
   Note: PROTEIN_ASSOCIATION: PlsX and (AcpP or PA1869 or PA3334)
PROTEIN_CLASS: 2.3.1.15
SOURCE: Curation
DGR: null
DGR_ERROR: null
KEGG: null
METACYC: null
BIGG: null
IMO1056: null
KEGG_PATHWAY: null
METACYC_PATHWAY: null
MODELSEED_PATHWAY: null
REFERENCES: null

205. Acyl-ACP:phosphate acyltransferase (C18:1) (rxn99222)
   Phosphate + H+ + Octadecenoyl-ACP => ACP + Octadecanoyl-11-enoyl-phosphate  (cytosol)
   Genes: (PA1869 and plsX [PA2969]) or (acpP [PA2966] and plsX [PA2969]) or (plsX [PA2969] and PA3334)
   Note: PROTEIN_ASSOCIATION: PlsX and (AcpP or PA1869 or PA3334)
PROTEIN_CLASS: 2.3.1.15
SOURCE: Curation
DGR: null
DGR_ERROR: null
KEGG: null
METACYC: null
BIGG: null
IMO1056: null
KEGG_PATHWAY: null
METACYC_PATHWAY: null
MODELSEED_PATHWAY: null
REFERENCES: null

206. Acyl-ACP:phosphate acyltransferase (C16:1) (rxn99192)
   Phosphate + H+ + Hexadecenoyl-ACP => ACP + Hexadecanoyl-9-enoyl-phosphate  (cytosol)
   Genes: (PA1869 and plsX [PA2969]) or (acpP [PA2966] and plsX [PA2969]) or (plsX [PA2969] and PA3334)
   Note: PROTEIN_ASSOCIATION: PlsX and (AcpP or PA1869 or PA3334)
PROTEIN_CLASS: 2.3.1.15
SOURCE: Curation
DGR: null
DGR_ERROR: null
KEGG: null
METACYC: null
BIGG: null
IMO1056: null
KEGG_PATHWAY: null
METACYC_PATHWAY: null
MODELSEED_PATHWAY: null
REFERENCES: null

207. Acyl-ACP:phosphate acyltransferase (C16:0) (rxn99132)
   Phosphate + H+ + Hexadecanoyl-ACP => ACP + Hexadecanoyl-phosphate  (cytosol)
   Genes: (PA1869 and plsX [PA2969]) or (acpP [PA2966] and plsX [PA2969]) or (plsX [PA2969] and PA3334)
   Note: PROTEIN_ASSOCIATION: PlsX and (AcpP or PA1869 or PA3334)
PROTEIN_CLASS: 2.3.1.15
SOURCE: Curation
DGR: null
DGR_ERROR: null
KEGG: null
METACYC: null
BIGG: null
IMO1056: null
KEGG_PATHWAY: null
METACYC_PATHWAY: null
MODELSEED_PATHWAY: null
REFERENCES: null